CL_bin_11_pep (JianfengLiu1/Biohydrogen_GEMs_iMeta): Alternate Carbon and Nitrogen source, Amines and Polyamines Metabolism
Organism: an organism or community that the file does not name
3 reactions and 1 gene.
The model file names no subsystems; reactions are grouped by the subsystem or pathway that their identifiers have in BiGG, VMH, KEGG or MetaCyc, so a group may be only a fragment of its pathway.

1. CHOLINE-SULFATASE-RXN, EC 3.1.6.6
   Choline sulfate + H2O -> Choline + H+ + Sulfate  (cytosol)
   Genes: CL_bin_11_GM000725
   Rhea 20820, 20821; KEGG R01028; MetaNetX MNXR96704

2. Glycine betaine demethylase
   Glycine betaine + H2O + O2 -> N,N-Dimethylglycine + Formaldehyde + Hydrogen peroxide  (cytosol)

3. Dimethylglycine dehydrogenase
   N,N-Dimethylglycine + H2O + Nicotinamide adenine dinucleotide <-> Formaldehyde + H+ + Nicotinamide adenine dinucleotide - reduced + Sarcosine  (cytosol)